Generated from BioCyc Pathway/Genome Database (eriwitt/SBMLComp): superpathway of (Kdo)2-lipid A biosynthesis
Organism: an organism or community that the file does not name
4 reactions and 5 genes.
The model file names no subsystems; reactions are grouped by the subsystem or pathway that their identifiers have in BiGG, VMH, KEGG or MetaCyc, so a group may be only a fragment of its pathway.

1. (R)-3-Hydroxytetradecanoly-[acyl-carrier-protein]:UDP-N-acetyl-, EC 2.3.1.129
   UDP-N-acetyl-alpha-D-glucosamine + a (3R)-3-hydroxymyristoyl-[acp] <-> UDP-3-O-[(3R)-3-hydroxymyristoyl]-N-acetyl-alpha-D-glucosamine + a holo-[acyl-carrier protein]  (CCO-CYTOSOL)
   Genes: Sfum_3749

2. UDP-3-O-(3-hydroxymyristoyl)glucosamine acyltransferase, EC 2.3.1.191
   a (3R)-3-hydroxymyristoyl-[acp] + UDP-3-O-(3-hydroxymyristoyl)-alpha-D-glucosamine <-> UDP-2-N,3-O-bis[(3R)-3-hydroxytetradecanoyl]-alpha-D-glucosamine + a holo-[acyl-carrier protein] + H+  (CCO-CYTOSOL)
   Genes: Sfum_3747

3. UDP-2,3-bis(3-hydroxytetradecanoyl)-beta-D-glucosamine:2,3-bis-(3-, EC 2.4.1.182
   lipid X + UDP-2-N,3-O-bis[(3R)-3-hydroxytetradecanoyl]-alpha-D-glucosamine <-> H+ + lipid A disaccharide + UDP  (CCO-CYTOSOL)
   Genes: (Sfum_0346) or (Sfum_3751)

4. UDP-3-O-acetylglucosamine deacetylase, EC 3.5.1.108
   UDP-3-O-[(3R)-3-hydroxymyristoyl]-N-acetyl-alpha-D-glucosamine + H2O <-> UDP-3-O-(3-hydroxymyristoyl)-alpha-D-glucosamine + acetate  (CCO-CYTOSOL)
   Genes: Sfum_1931

Genes: Sfum_0346, Sfum_3751, Sfum_3749, Sfum_1931, Sfum_3747